Atrazine degradation in Lacticaseibacillus paracasei
Subsystem of Lactobacillus paracasei strain 1316.rep1_LPAR (Tjmoutinho/Lactobacillus), a genome-scale metabolic model of Lacticaseibacillus paracasei. It holds 4 reactions and 2 genes.
The model file names no subsystems; reactions are grouped by the subsystem or pathway that their identifiers have in BiGG, VMH, KEGG or MetaCyc, so a group may be only a fragment of its pathway.

reaction | equation | compartment | EC | gene rule | PMID
rxn04779 | H2O + H+ + Cyromazine <-> NH3 + N-Cyclopropylammeline | cytosol | 3.5.4.- | 1597_._17_._peg_._2052 | -
rxn04780 | H2O + H+ + N-Cyclopropylammeline <-> NH3 + N-Cyclopropylammelide | cytosol | 3.5.4.- | 1597_._17_._peg_._2052 | -
rxn04781 | H2O + H+ + N-Cyclopropylammelide <-> Cyanuric acid + Cyclopropylamine | cytosol | 3.5.4.- | 1597_._17_._peg_._2052 | -
biuret amidohydrolase | H2O + Biuret <-> NH3 + Allophanate | cytosol | 3.5.1.84 | 1597_._17_._peg_._378 | -